AGORA2 Jonquetella anthropi E3 33 E1: Exchange/demand reaction
Organism: Jonquetella anthropi E3 33 E1
135 reactions and 99 genes.
Reactions are grouped by the subsystem they have in other AGORA2 strains.

1. Demand for ATP, Cytosolic (DM_atp_c_)
   ATP + Water -> ADP + proton + hydrogenphosphate  (cytoplasm)

2. DNA replication (dreplication)
   -> DNA replication  (cytoplasm)
   Genes: GCWU000246_RS06865 and unknown gene and GCWU000246_RS08405 and GCWU000246_RS05480 and GCWU000246_RS05530 and GCWU000246_RS05525 and GCWU000246_RS06650 and GCWU000246_RS01125 and unknown gene and GCWU000246_RS06870 and GCWU000246_RS04545 and unknown gene and GCWU000246_RS00145 and unknown genes and GCWU000246_RS07410 and GCWU000246_RS06485 and GCWU000246_RS04790 and GCWU000246_RS01130 and unknown gene and GCWU000246_RS01085 and GCWU000246_RS05730

3. Protein biosynthesis (pbiosynthesis)
   -> Protein biosynthesis  (cytoplasm)
   Genes: GCWU000246_RS05890 and GCWU000246_RS05885 and GCWU000246_RS05535 and GCWU000246_RS06635 and GCWU000246_RS03765 and GCWU000246_RS05980 and GCWU000246_RS05875 and GCWU000246_RS03855 and GCWU000246_RS04220 and GCWU000246_RS06035 and GCWU000246_RS08180 and GCWU000246_RS06005 and GCWU000246_RS03285 and GCWU000246_RS06665 and GCWU000246_RS05930 and GCWU000246_RS05970 and GCWU000246_RS05770 and GCWU000246_RS05965 and GCWU000246_RS06645 and GCWU000246_RS04085 and GCWU000246_RS05950 and GCWU000246_RS04865 and unknown gene and GCWU000246_RS05920 and GCWU000246_RS03655 and GCWU000246_RS05945 and GCWU000246_RS06505 and GCWU000246_RS05955 and GCWU000246_RS05795 and GCWU000246_RS05915 and GCWU000246_RS04530 and GCWU000246_RS00175 and GCWU000246_RS04245 and GCWU000246_RS04550 and GCWU000246_RS07665 and GCWU000246_RS06655 and GCWU000246_RS05940 and GCWU000246_RS06010 and GCWU000246_RS03935 and GCWU000246_RS06555 and GCWU000246_RS03635 and GCWU000246_RS02775 and GCWU000246_RS03790 and GCWU000246_RS08515 and GCWU000246_RS05990 and GCWU000246_RS04540 and GCWU000246_RS04535 and GCWU000246_RS03745 and GCWU000246_RS05960 and GCWU000246_RS04240 and GCWU000246_RS05935 and GCWU000246_RS05995 and GCWU000246_RS06695 and GCWU000246_RS06000 and GCWU000246_RS06420 and GCWU000246_RS05975 and GCWU000246_RS04255 and GCWU000246_RS06030 and GCWU000246_RS06015 and GCWU000246_RS08520 and unknown gene and GCWU000246_RS03470 and GCWU000246_RS05925 and GCWU000246_RS05760 and GCWU000246_RS05765 and GCWU000246_RS03645 and GCWU000246_RS08840 and GCWU000246_RS04225 and GCWU000246_RS08210 and GCWU000246_RS00255 and GCWU000246_RS06425 and GCWU000246_RS04270 and GCWU000246_RS04120 and GCWU000246_RS05985 and GCWU000246_RS00170 and GCWU000246_RS06905 and GCWU000246_RS04130

4. RNA transcription (rtranscription)
   -> RNA transcription  (cytoplasm)
   Genes: unknown gene and GCWU000246_RS06040 and GCWU000246_RS08655 and unknown gene and GCWU000246_RS06045 and unknown gene and GCWU000246_RS05880 and GCWU000246_RS02710 and GCWU000246_RS02890 and unknown genes and GCWU000246_RS03760 and GCWU000246_RS02465

Boundary reactions, cytoplasm, leaves the system: 4-Hydroxy-benzyl alcohol; 5-deoxyribose.

Boundary reactions, extracellular, both ways: meso-2,6-Diaminoheptanedioate; 4-Aminobutanoate; 4-hydroxybenzoate; L-cysteate(1-); Acetate; N-acetyl-D-glucosamine; Adenosine; Adenosylcobalamin; L-alanine; L-alanyl-L-aspartate; L-alanyl-L-glutamine; L-alanyl-L-glutamate; L-alanylglycine; L-alanyl-L-histidine; L-alanyl-L-leucine; L-alanyl-L-threonine; Arbutin; L-arginine; Arsenobetaine; L-asparagine; Biotin; butanesulfonate; benzoate; Benzamide; calcium(2+); Cob(I)alamin; Cob(II)alamin; Cadmium; L-cysteinylglycine; Chloride; Carbon dioxide; Co2+; Cu2+; Cytidine; Gemcitabine; 2,2-Difluorodeoxyuridine; 2-deoxy-D-ribose; ethanesulfonate; Fe2+; Fe3+; Folate; Formate; D-Fructose; Fumarate; galactitol; D-Glucosamine; D-glucose; L-glutamate; Glycine; Glycyl-L-asparagine; Glycyl-L-aspartate; glycine betaine; Glycerol; Glycerol 3-phosphate; Gly-Cys; Glycyl-L-glutamine; Glycyl-L-glutamate; Glycylleucine; Glycyl-L-methionine; Glycylphenylalanine; Glycylproline; Glycyl-L-tyrosine; proton; Water; hexanesulfonate; Hg2+; L-histidine; Hypoxanthine; L-isoleucine; Isethionic acid; Isobutyrate, 2-Methylpropanoate; Isocaproate; Isovalerate, 3-Methylbutanoate; potassium; D-lactate; L-lactate; L-leucine; L-lysine; Maltose; Maltohexaose; maltotriose; D-Mannose; L-methionine; L-methionyl-L-alanine; magnesium; Mn2+; D-Mannitol; 3-(n-Morpholino)Propanesulfonic Acid; Menaquinone 7; methanesulfonate; Sodium; Nicotinate; Ammonium; Nitrate; O2; octadecanoate (n-C18:0); phenylacetate; Lead; L-phenylalanine; Protoheme; hydrogenphosphate; (R)-Pantothenate; Propionate; Putrescine; R406; R788 (Fostamatinib); D-ribose; Riboflavin; Salicin; D-glucitol; L-serine; Siroheme; sulfate; Spermidine; Succinate; Sucrose; sulfoacetate; Taurine; Thiamin; L-threonine; Thymidine; Trehalose; L-tryptophan; tetradecanoate (n-C14:0); L-tyrosine; L-valine; Xanthine; Zinc.

Boundary reactions, cytoplasm, both ways: Produced biomass.